One subsystem of Lactobacillus salivarius strain gul1 (Tjmoutinho/Lactobacillus), a genome-scale metabolic model of Ligilactobacillus salivarius: 3 reactions and 1 gene.
The model file names no subsystems; reactions are grouped by the subsystem or pathway that their identifiers have in BiGG, VMH, KEGG or MetaCyc, so a group may be only a fragment of its pathway.

1. rxn07680, EC 1.1.1.211, 1.1.1.35
   NAD + 3-Hydroxy-OPC8-CoA ⇌ NADH + H+ + 3-Oxo-OPC8-CoA  (cytosol)
   Genes: 1624__SBML_DOT9SBML_DOT__peg_._959

2. rxn07688, EC 1.1.1.211, 1.1.1.35
   NAD + 3-Hydroxy-OPC4-CoA ⇌ NADH + H+ + 3-Oxo-OPC4-CoA  (cytosol)
   Genes: 1624__SBML_DOT9SBML_DOT__peg_._959

3. rxn07684, EC 1.1.1.211, 1.1.1.35
   NAD + 3-Hydroxy-OPC6-CoA ⇌ NADH + H+ + 3-Oxo-OPC6-CoA  (cytosol)
   Genes: 1624__SBML_DOT9SBML_DOT__peg_._959

Subsystem: alpha-Linolenic acid metabolism